One subsystem of Bifidobacterium longum DJO10A (maitevs/proyecto_redes), a genome-scale metabolic model of Bifidobacterium longum DJO10A: 10 reactions and 11 genes.
The model file names no subsystems; reactions are grouped by the subsystem or pathway that their identifiers have in BiGG, VMH, KEGG or MetaCyc, so a group may be only a fragment of its pathway.

1. Methyltransferase
   5-Methyltetrahydropteroyltri-L-glutamate + S-Adenosyl-L-homocysteine + H+ <-> S-Adenosyl-L-methionine + Tetrahydropteroyltri-L-glutamate  (cytosol)
   Genes: 6666666.58915.peg.566

2. Serine acetyltransferase (EC 2.3.1.30)
   Acetyl-CoA + L-serine -> O-Acetylserine + CoA  (cytosol)
   Genes: 6666666.58915.peg.1937 or 6666666.58915.peg.866 or 6666666.58915.peg.867 or 6666666.58915.peg.1954

3. Cysteine synthase (Thiosulfate)
   O-Acetylserine + Reduced thioredoxin + Thiosulfate(2-) <-> Acetate + L-cysteine + H+ + Sulfite + Oxidized thioredoxin  (cytosol)
   Genes: 6666666.58915.peg.952

4. O-succinylhomoserine lyase reversible
   L-cysteine + O-Succinyl-L-homoserine <-> L-cystathionine + Succinate  (cytosol)
   Genes: 6666666.58915.peg.951

5. L-methionine-S-oxide reductase, reversible
   L-Methionine Sulfoxide + Reduced thioredoxin <-> H2O + L-methionine + Oxidized thioredoxin  (cytosol)
   Genes: 6666666.58915.peg.1410

6. L-Serine Ammonia-Lyase Ec:4.3.1.17
   L-serine -> Ammonium + Pyruvate  (cytosol)
   Genes: 6666666.58915.peg.805

7. S-adenosylhomocysteine nucleosidase reversible, EC 3.2.2.9
   S-Adenosyl-L-homocysteine + H2O <-> Adenine + S-Ribosyl-L-homocysteine  (cytosol)
   Genes: 6666666.58915.peg.1115 and 6666666.58915.peg.1115

8. Adenosylhomocysteinase
   S-Adenosyl-L-homocysteine + H2O <-> Adenosine + L-homocysteine  (cytosol)
   Genes: 6666666.58915.peg.910

9. 5 methyltetrahydropteroyltriglutamate homocysteine S methyltransferase
   5-Methyltetrahydropteroyltri-L-glutamate + L-homocysteine -> L-methionine + Tetrahydropteroyltri-L-glutamate  (cytosol)
   Genes: 6666666.58915.peg.566

10. O-succinylhomoserine lyase (elimination)
   H2O + O-Succinyl-L-homoserine -> 2-Oxobutanoate + H+ + Ammonium + Succinate  (cytosol)
   Genes: 6666666.58915.peg.951

Genes: 6666666.58915.peg.952, 6666666.58915.peg.566, 6666666.58915.peg.951, 6666666.58915.peg.1937, 6666666.58915.peg.866, 6666666.58915.peg.867, 6666666.58915.peg.1954, 6666666.58915.peg.1410, 6666666.58915.peg.805, 6666666.58915.peg.1115, 6666666.58915.peg.910

Subsystem: Methionine and cysteine metabolism